AGORA2 Capnocytophaga sp oral taxon 336 str F0502: Biotin metabolism
Organism: Capnocytophaga sp oral taxon 336 str F0502
5 reactions and 6 genes.

1. 8-amino-7-oxononanoate synthase (AOXSr), EC 2.3.1.47
   L-alanine + H+ + Pimeloyl-CoA <-> 8-Amino-7-oxononanoate + CO2 + CoA  (cytosol)
   Genes: HMPREF1528_RS05660

2. adenosylmethionine-8-amino-7-oxononanoate transaminase (AMAOTr), EC 2.6.1.62
   8-Amino-7-oxononanoate + S-Adenosyl-L-methionine <-> S-Adenosyl-4-methylthio-2-oxobutanoate + 7,8-Diaminononanoate  (cytosol)
   Genes: HMPREF1528_RS08265

3. dethiobiotin synthase (DBTS), EC 6.3.3.3
   ATP + CO2 + 7,8-Diaminononanoate -> ADP + Dethiobiotin + 3 H+ + phosphate  (cytosol)
   Genes: HMPREF1528_RS04500

4. Biotin synthase (BTS4), EC 2.8.1.6
   S-Adenosyl-L-methionine + Dethiobiotin + Sulfur -> Biotin + 5-Deoxyadenosine + H+ + L-methionine  (cytosol)
   Genes: HMPREF1528_RS10125

5. biotin-carboxyl-carrier-protein:carbon-dioxide ligase (ADP-forming) (BTNCLi)
   Holocarboxylase (biotin covalent bound to Lys residue of apoC) + ATP + Bicarbonate -> ADP + Carboxybiotin-carboxyl-carrier protein + H+ + phosphate  (cytosol)
   Genes: HMPREF1528_RS07610 and unknown gene and HMPREF1528_RS07605 and unknown gene